One subsystem of BA (cumbof/muODE), a genome-scale metabolic model of an organism or community that the file does not name: 41 reactions and 7 genes.

1. L-Leucine:2-oxoglutarate aminotransferase, EC 2.6.1.42
   2-Oxoglutarate + L-Leucine <-> L-Glutamate + 4MOP  (cytosol)
   Genes: AP009256_1_769

2. L-Valine:2-oxoglutarate aminotransferase, EC 2.6.1.42
   2-Oxoglutarate + L-Valine <-> L-Glutamate + 3-Methyl-2-oxobutanoate  (cytosol)
   Genes: AP009256_1_769

3. L-Isoleucine:2-oxoglutarate aminotransferase, EC 2.6.1.42
   2-Oxoglutarate + L-Isoleucine <-> L-Glutamate + 3MOP  (cytosol)
   Genes: AP009256_1_769

4. Butyryl-[acyl-carrier protein]:malonyl-CoA C-acyltransferase(decarboxylating, oxoacyl- and enoyl-reducing), EC 2.3.1.85, 2.3.1.86
   H+ + NADH + But-2-enoyl-[acyl-carrier protein] -> NAD + Butyryl-ACP  (cytosol)
   Genes: AP009256_1_1464 or AP009256_1_265 or AP009256_1_747 or AP009256_1_801 or AP009256_1_806

5. butyryl-[acyl-carrier protein]:malonyl-[acyl-carrier-protein] C-acyltransferase (decarboxylating), EC 2.3.1.85, 2.3.1.86
   H+ + Butyryl-ACP + Malonyl-acyl-carrierprotein- -> CO2 + 3-Oxohexanoyl-[acp] + ACP  (cytosol)
   Genes: AP009256_1_1464 or AP009256_1_747 or AP009256_1_801 or AP009256_1_806

6. (3R)-3-Hydroxyhexanoyl-[acyl-carrier-protein]:NADP+ oxidoreductase, EC 2.3.1.85, 2.3.1.86
   NADP + D-3-Hydroxyhexanoyl-[acp] <-> H+ + NADPH + 3-Oxohexanoyl-[acp]  (cytosol)
   Genes: AP009256_1_1464 or AP009256_1_265 or AP009256_1_747 or AP009256_1_801 or AP009256_1_806

7. Dodecanoyl-[acyl-carrier protein]:malonyl-CoA C-acyltransferase(decarboxylating, oxoacyl- and enoyl-reducing), EC 2.3.1.85, 2.3.1.86
   H+ + NADH + (2E)-Dodecenoyl-[acp] -> NAD + Dodecanoyl-ACP  (cytosol)
   Genes: AP009256_1_1464 or AP009256_1_265 or AP009256_1_747 or AP009256_1_801 or AP009256_1_806

8. dodecanoyl-[acyl-carrier-protein]:malonyl-[acyl-carrier-protein] C-acyltransferase (decarboxylating), EC 2.3.1.85, 2.3.1.86
   H+ + Dodecanoyl-ACP + Malonyl-acyl-carrierprotein- -> CO2 + 3-oxotetradecanoyl-acp + ACP  (cytosol)
   Genes: AP009256_1_1464 or AP009256_1_747 or AP009256_1_801 or AP009256_1_806

9. (3R)-3-Hydroxytetradecanoyl-[acyl-carrier-protein]:NADP+ oxidoreductase, EC 2.3.1.85, 2.3.1.86
   NADP + HMA <-> H+ + NADPH + 3-oxotetradecanoyl-acp  (cytosol)
   Genes: AP009256_1_1464 or AP009256_1_265 or AP009256_1_747 or AP009256_1_801 or AP009256_1_806

10. Dodecanoyl-[acyl-carrier-protein] hydrolase, EC 3.1.2.21
   H2O + Dodecanoyl-ACP -> H+ + ACP + ddca  (cytosol)
   Genes: AP009256_1_1353

11. (3R)-3-Hydroxybutanoyl-[acyl-carrier-protein] hydro-lyase, EC 2.3.1.85, 2.3.1.86
   D-3-Hydroxyhexanoyl-[acp] <-> H2O + (2E)-Hexenoyl-[acp]  (cytosol)
   Genes: AP009256_1_1464 or AP009256_1_265 or AP009256_1_747 or AP009256_1_801 or AP009256_1_806

12. Hexanoyl-[acyl-carrier protein]:malonyl-CoA C-acyltransferase(decarboxylating, oxoacyl- and enoyl-reducing), EC 2.3.1.85, 2.3.1.86
   H+ + NADH + (2E)-Hexenoyl-[acp] -> NAD + Hexanoyl-ACP  (cytosol)
   Genes: AP009256_1_1464 or AP009256_1_265 or AP009256_1_747 or AP009256_1_801 or AP009256_1_806

13. hexanoyl-[acyl-carrier protein]:malonyl-[acyl-carrier-protein] C-acyltransferase (decarboxylating), EC 2.3.1.85, 2.3.1.86
   H+ + Hexanoyl-ACP + Malonyl-acyl-carrierprotein- -> CO2 + 3-oxooctanoyl-acp + ACP  (cytosol)
   Genes: AP009256_1_1464 or AP009256_1_747 or AP009256_1_801 or AP009256_1_806

14. (3R)-3-Hydroxyoctanoyl-[acyl-carrier-protein]:NADP+ oxidoreductase, EC 2.3.1.85, 2.3.1.86
   NADP + (R)-3-Hydroxyoctanoyl-[acyl-carrier protein] <-> H+ + NADPH + 3-oxooctanoyl-acp  (cytosol)
   Genes: AP009256_1_1464 or AP009256_1_265 or AP009256_1_747 or AP009256_1_801 or AP009256_1_806

15. Hexanoyl-[acyl-carrier protein]:oxoacyl- and enoyl-reducing and thioester-hydrolysing), EC 2.3.1.85, 2.3.1.86
   H+ + NADPH + (2E)-Hexenoyl-[acp] -> NADP + Hexanoyl-ACP  (cytosol)
   Genes: AP009256_1_1464 or AP009256_1_265 or AP009256_1_747 or AP009256_1_801 or AP009256_1_806

16. (3R)-3-Hydroxypalmitoyl-[acyl-carrier-protein] hydro-lyase, EC 2.3.1.85, 2.3.1.86
   R-3-hydroxypalmitoyl-acyl-carrierprotein- <-> H2O + (2E)-Hexadecenoyl-[acp]  (cytosol)
   Genes: AP009256_1_1464 or AP009256_1_265 or AP009256_1_747 or AP009256_1_801 or AP009256_1_806

17. Hexadecanoyl-[acyl-carrier protein]:malonyl-CoA C-acyltransferase(decarboxylating, oxoacyl- and enoyl-reducing), EC 2.3.1.85, 2.3.1.86
   H+ + NADH + (2E)-Hexadecenoyl-[acp] -> NAD + hexadecanoyl-acp  (cytosol)
   Genes: AP009256_1_1464 or AP009256_1_265 or AP009256_1_747 or AP009256_1_801 or AP009256_1_806

18. Hexadecanoyl-[acyl-carrier protein:malonyl-CoA C-acyltransferase(decarboxylating, oxoacyl- and enoyl-reducing and thioester-hydrolysing), EC 2.3.1.85, 2.3.1.86
   H+ + NADPH + (2E)-Hexadecenoyl-[acp] -> NADP + hexadecanoyl-acp  (cytosol)
   Genes: AP009256_1_1464 or AP009256_1_265 or AP009256_1_747 or AP009256_1_801 or AP009256_1_806

19. (3R)-3-Hydroxybutanoyl-[acyl-carrier-protein] hydro-lyase, EC 2.3.1.85, 2.3.1.86
   (R)-3-Hydroxyoctanoyl-[acyl-carrier protein] -> H2O + (2E)-Octenoyl-[acp]  (cytosol)
   Genes: AP009256_1_1464 or AP009256_1_265 or AP009256_1_747 or AP009256_1_801 or AP009256_1_806

20. Octanoyl-[acyl-carrier protein]:malonyl-CoA C-acyltransferase(decarboxylating, oxoacyl- and enoyl-reducing), EC 2.3.1.85, 2.3.1.86
   H+ + NADH + (2E)-Octenoyl-[acp] -> NAD + Octanoyl-ACP  (cytosol)
   Genes: AP009256_1_1464 or AP009256_1_265 or AP009256_1_747 or AP009256_1_801 or AP009256_1_806

21. Octanoyl-[acyl-carrier protein]:malonyl-[acyl-carrier-protein] C-acyltransferase (decarboxylating), EC 2.3.1.85, 2.3.1.86
   H+ + Octanoyl-ACP + Malonyl-acyl-carrierprotein- -> CO2 + 3-oxodecanoyl-acp + ACP  (cytosol)
   Genes: AP009256_1_1464 or AP009256_1_747 or AP009256_1_801 or AP009256_1_806

22. (3R)-3-Hydroxydecanoyl-[acyl-carrier-protein]:NADP+ oxidoreductase, EC 2.3.1.85, 2.3.1.86
   H+ + NADPH + 3-oxodecanoyl-acp -> NADP + (R)-3-Hydroxydecanoyl-[acyl-carrier protein]  (cytosol)
   Genes: AP009256_1_1464 or AP009256_1_265 or AP009256_1_747 or AP009256_1_801 or AP009256_1_806

23. (3R)-3-Hydroxybutanoyl-[acyl-carrier-protein] hydro-lyase, EC 2.3.1.85, 2.3.1.86
   (R)-3-Hydroxydecanoyl-[acyl-carrier protein] <-> H2O + (2E)-Decenoyl-[acp]  (cytosol)
   Genes: AP009256_1_1464 or AP009256_1_265 or AP009256_1_747 or AP009256_1_801 or AP009256_1_806

24. Decanoyl-[acyl-carrier protein]:malonyl-CoA C-acyltransferase(decarboxylating, oxoacyl- and enoyl-reducing), EC 2.3.1.85, 2.3.1.86
   H+ + NADH + (2E)-Decenoyl-[acp] -> NAD + Decanoyl-ACP  (cytosol)
   Genes: AP009256_1_1464 or AP009256_1_265 or AP009256_1_747 or AP009256_1_801 or AP009256_1_806

25. Decanoyl-[acyl-carrier protein]:malonyl-[acyl-carrier-protein] C-acyltransferase (decarboxylating), EC 2.3.1.85, 2.3.1.86
   H+ + Decanoyl-ACP + Malonyl-acyl-carrierprotein- -> CO2 + 3-oxododecanoyl-acp + ACP  (cytosol)
   Genes: AP009256_1_1464 or AP009256_1_747 or AP009256_1_801 or AP009256_1_806

26. (3R)-3-Hydroxydodecanoyl-[acyl-carrier-protein]:NADP+ oxidoreductase, EC 2.3.1.85, 2.3.1.86
   NADP + D-3-Hydroxydodecanoyl-[acp] <-> H+ + NADPH + 3-oxododecanoyl-acp  (cytosol)
   Genes: AP009256_1_1464 or AP009256_1_265 or AP009256_1_747 or AP009256_1_801 or AP009256_1_806

27. fatty-acyl-ACP hydrolase, EC 3.1.2.14
   H2O + Decanoyl-ACP -> H+ + ACP + Decanoate  (cytosol)

28. Decanoyl-[acyl-carrier protein]:malonyl-CoA C-acyltransferase(decarboxylating, oxoacyl- and enoyl-reducing and thioester-hydrolysing), EC 2.3.1.85, 2.3.1.86
   H+ + NADPH + (2E)-Decenoyl-[acp] -> NADP + Decanoyl-ACP  (cytosol)
   Genes: AP009256_1_1464 or AP009256_1_265 or AP009256_1_747 or AP009256_1_801 or AP009256_1_806

29. fatty-acyl-ACP hydrolase, EC 3.1.2.14
   H2O + Octanoyl-ACP -> H+ + ACP + octanoate  (cytosol)

30. Octanoyl-[acyl-carrier protein]:malonyl-CoA C-acyltransferase(decarboxylating, oxoacyl- and enoyl-reducing and thioester-hydrolysing), EC 2.3.1.85, 2.3.1.86
   H+ + NADPH + (2E)-Octenoyl-[acp] -> NADP + Octanoyl-ACP  (cytosol)
   Genes: AP009256_1_1464 or AP009256_1_265 or AP009256_1_747 or AP009256_1_801 or AP009256_1_806

31. (3R)-3-Hydroxypalmitoyl-[acyl-carrier-protein] hydro-lyase, EC 2.3.1.85, 2.3.1.86
   HMA <-> H2O + (2E)-Tetradecenoyl-[acp]  (cytosol)
   Genes: AP009256_1_1464 or AP009256_1_265 or AP009256_1_747 or AP009256_1_801 or AP009256_1_806

32. Tetradecanoyl-[acyl-carrier protein]:malonyl-CoA C-acyltransferase(decarboxylating, oxoacyl- and enoyl-reducing), EC 2.3.1.85, 2.3.1.86
   H+ + NADH + (2E)-Tetradecenoyl-[acp] -> NAD + Myristoyl-ACP  (cytosol)
   Genes: AP009256_1_1464 or AP009256_1_265 or AP009256_1_747 or AP009256_1_801 or AP009256_1_806

33. Tetradecanoyl-[acyl-carrier protein]:malonyl-[acyl-carrier-protein] C-acyltransferase (decarboxylating), EC 2.3.1.85, 2.3.1.86
   H+ + Myristoyl-ACP + Malonyl-acyl-carrierprotein- -> CO2 + 3-oxohexadecanoyl-acp + ACP  (cytosol)
   Genes: AP009256_1_1464 or AP009256_1_747 or AP009256_1_801 or AP009256_1_806

34. (3R)-3-Hydroxypalmitoyl-[acyl-carrier-protein]:NADP+ oxidoreductase, EC 2.3.1.85, 2.3.1.86
   NADP + R-3-hydroxypalmitoyl-acyl-carrierprotein- <-> H+ + NADPH + 3-oxohexadecanoyl-acp  (cytosol)
   Genes: AP009256_1_1464 or AP009256_1_265 or AP009256_1_747 or AP009256_1_801 or AP009256_1_806

35. fatty-acyl-ACP hydrolase, EC 3.1.2.14
   H2O + Myristoyl-ACP -> H+ + ACP + Myristic acid  (cytosol)

36. Tetradecanoyl-[acyl-carrier protein]:malonyl-CoA C-acyltransferase(decarboxylating, oxoacyl- and enoyl-reducing and thioester-hydrolysing), EC 2.3.1.85, 2.3.1.86
   H+ + NADPH + (2E)-Tetradecenoyl-[acp] -> NADP + Myristoyl-ACP  (cytosol)
   Genes: AP009256_1_1464 or AP009256_1_265 or AP009256_1_747 or AP009256_1_801 or AP009256_1_806

37. (3R)-3-Hydroxybutanoyl-[acyl-carrier protein]:NADP+ oxidoreductase, EC 2.3.1.85, 2.3.1.86
   NADP + (R)-3-Hydroxybutanoyl-[acyl-carrier protein] <-> H+ + NADPH + Acetoacetyl-ACP  (cytosol)
   Genes: AP009256_1_1464 or AP009256_1_265 or AP009256_1_747 or AP009256_1_801 or AP009256_1_806

38. Acyl-[acyl-carrier-protein]:malonyl-[acyl-carrier-protein] C-acyltransferase (decarboxylating), EC 2.3.1.85, 2.3.1.86
   H+ + Malonyl-acyl-carrierprotein- + Acetyl-ACP -> CO2 + Acetoacetyl-ACP + ACP  (cytosol)
   Genes: AP009256_1_1464 or AP009256_1_747 or AP009256_1_801 or AP009256_1_806

39. Dodecanoyl-[acyl-carrier protein]: malonyl-CoA C-acyltransferase(decarboxylating, oxoacyl- and enoyl-reducing and thioester-hydrolysing), EC 2.3.1.85, 2.3.1.86
   H+ + NADPH + (2E)-Dodecenoyl-[acp] -> NADP + Dodecanoyl-ACP  (cytosol)
   Genes: AP009256_1_1464 or AP009256_1_265 or AP009256_1_747 or AP009256_1_801 or AP009256_1_806

40. fatty-acyl-ACP hydrolase, EC 3.1.2.14
   H2O + Octadecanoyl-ACP -> H+ + ACP + ocdca  (cytosol)

41. RXN-9548, EC 3.1.2.14
   H2O + Stearoyl-[acyl-carrier protein] -> H+ + ACP + ocdca  (cytosol)

Genes: AP009256_1_769, AP009256_1_1464, AP009256_1_265, AP009256_1_747, AP009256_1_801, AP009256_1_806, AP009256_1_1353

Subsystem: odd iso-branched-chain fatty acid biosynthesis